Bradyrhizobium japonicum (jmcamza/biotech-strains-gems): Pyrimidine catabolism
Organism: Bradyrhizobium japonicum
3 reactions and 1 gene.
The model file names no subsystems; reactions are grouped by the subsystem or pathway that their identifiers have in BiGG, VMH, KEGG or MetaCyc, so a group may be only a fragment of its pathway.

1. Dihydropyrimidinase (5,6-dihydrouracil) (DHPM1), EC 3.5.2.2
   5,6-dihydrouracil + H2O => H+ + N-Carbamoyl-beta-alanine  (cytosol)

2. B-ureidopropionase (UPPN), EC 3.5.1.6
   2 H+ + H2O + N-Carbamoyl-beta-alanine => Beta-Alanine + CO2 + Ammonium  (cytosol)
   Genes: WP_014496902.1

3. Dihydrouracil dehydrogenase (NADP) (DURAD), EC 1.3.1.2
   5,6-dihydrouracil + NADP+ <=> H+ + NADPH + Uracil  (cytosol)